One subsystem of AGORA2 Streptococcus pneumoniae GA02506, a genome-scale metabolic model of Streptococcus pneumoniae GA02506, version 2.01: 11 reactions and 9 genes.

reaction | equation | compartment | EC | gene rule | PMID
NAD Kinase | ATP + NAD+ -> ADP + H+ + NADP+ | cytosol | 2.7.1.23 | CN78_RS07955 | -
NAD kinase (dTTP) | dTTP + NAD+ -> dTDP + H+ + NADP+ | cytosol | 2.7.1.23 | CN78_RS07955 | -
Nicotinate-Nucleotide Diphosphorylase (Carboxylating) | 2 H+ + 5-Phospho-alpha-D-ribose 1-diphosphate + quinolinate(2-) -> CO2 + Nicotinate D-ribonucleotide + Diphosphate | cytosol | 2.4.2.19 | 1069626.3.1874.peg | -
Nicotinate-Nucleotide Adenylyltransferase | ATP + H+ + Nicotinate D-ribonucleotide -> Deamino-NAD+ + Diphosphate | cytosol | 2.7.7.1, 2.7.7.18 | 1069626.3.1616_4.peg | -
NAD synthase (nh3) | ATP + Deamino-NAD+ + Ammonium -> AMP + H+ + NAD+ + Diphosphate | cytosol | 6.3.1.5, 6.3.5.1 | 1069626.3.1291.peg | -
Nicotinate-nucleotide dimethylbenzimidazole phosphoribosyltransferase | 5,6-Dimethylbenzimidazole + Nicotinate D-ribonucleotide -> N1-(5-Phospho-alpha-D-ribosyl)-5,6-dimethylbenzimidazole + H+ + Nicotinate | cytosol | 2.4.2.21 | - | -
NAPRTase | H+ + Nicotinate + 5-Phospho-alpha-D-ribose 1-diphosphate -> Nicotinate D-ribonucleotide + Diphosphate | cytosol | 2.4.2.11 | CN78_RS09285 | -
nucleotide phosphatase | H+ + Nicotinate + alpha-D-Ribose 1-phosphate <-> Nicotinate D-ribonucleoside + phosphate | cytosol | 2.4.2.1 | CN78_RS06745 or CN78_RS06765 | -
NADH peroxidase | Hydrogen peroxide + H+ + NADH -> 2 H2O + NAD+ | cytosol | - | CN78_RS09515 | -
Purine-Nucleoside Phosphorylase | phosphate + N-Ribosylnicotinamide <-> H+ + Nicotinamide + alpha-D-Ribose 1-phosphate | cytosol | 2.4.2.-, 2.4.2.1 | (CN78_RS06745 or CN78_RS06765) or CN78_RS06745 | -
nicotinamidase | H2O + Nicotinamide -> Nicotinate + Ammonium | cytosol | 3.5.1.19 | CN78_RS10060 | -

Subsystem: NAD metabolism